One subsystem of AGORA2 Streptococcus pneumoniae GA17545, a genome-scale metabolic model of Streptococcus pneumoniae GA17545, version 2.01: 11 reactions and 12 genes.

reaction | equation | compartment | EC | gene rule | PMID
3-deoxy-D-arabino-heptulosonate 7-phosphate synthetase | D-Erythrose 4-phosphate + Water + Phosphoenolpyruvate → 2-Dehydro-3-deoxy-D-arabino-heptonate 7-phosphate + hydrogenphosphate | cytosol | 4.1.2.15 | unknown gene and (CN08_RS10980 or CN08_RS10975) and unknown gene | -
3-dehydroquinate synthase | 2-Dehydro-3-deoxy-D-arabino-heptonate 7-phosphate → 3-Dehydroquinate + hydrogenphosphate | cytosol | 4.2.3.4 | CN08_RS09405 | -
3-dehydroquinate dehydratase, irreversible | 3-Dehydroquinate → 3-Dehydroshikimate + Water | cytosol | 4.2.1.10 | CN08_RS09415 | -
shikimate dehydrogenase | 3-Dehydroshikimate + proton + Nicotinamide adenine dinucleotide phosphate - reduced ⇌ Nicotinamide adenine dinucleotide phosphate + Shikimate | cytosol | 1.1.1.25 | CN08_RS09410 | -
shikimate kinase | ATP + Shikimate → ADP + proton + Shikimate 5-phosphate | cytosol | 2.7.1.71 | 886289.3.1317_1.peg | -
3-phosphoshikimate 1-carboxyvinyltransferase | Phosphoenolpyruvate + Shikimate 5-phosphate ⇌ 5-O-(1-Carboxyvinyl)-3-phosphoshikimate + hydrogenphosphate | cytosol | 2.5.1.19 | 886289.3.1318_6.peg | -
chorismate synthase | 5-O-(1-Carboxyvinyl)-3-phosphoshikimate → chorismate + hydrogenphosphate | cytosol | 4.2.3.5 | 886289.3.1321_9.peg | -
chorismate mutase | chorismate → Prephenate | cytosol | 5.4.99.5 | 886289.3.1251_10.peg | -
L-arogenate:2-oxoglutarate aminotransferase | L-Arogenate + Oxaloacetate ⇌ L-aspartate + Prephenate | cytosol | 2.6.1.57 | 886289.3.1492_21.peg or 886289.3.21_18.peg | -
prephenate dehydratase | proton + Prephenate → Carbon dioxide + Water + keto-phenylpyruvate | cytosol | 4.2.1.51 | 886289.3.1316_13.peg | -
Phenylalanine Transaminase | 2-Oxoglutarate + L-phenylalanine ⇌ L-glutamate + keto-phenylpyruvate | cytosol | 2.6.1.1, 2.6.1.42, 2.6.1.5, 2.6.1.57, 2.6.1.58, 2.6.1.9 | 886289.3.1492_21.peg or 886289.3.21_18.peg | -

Subsystem: Phenylalanine metabolism